AGORA2 Staphylococcus aureus subsp aureus 21331: Propanoate metabolism
Organism: Staphylococcus aureus subsp aureus 21331
5 reactions and 7 genes.

reaction | equation | compartment | EC | gene rule | PMID
Acetoacetyl Coenzyme A:Acetate Coa-Transferase | Acetoacetate + ATP + CoA → Acetoacetyl-CoA + AMP + Diphosphate | cytosol | 6.2.1.16 | unknown gene and (SA21331_RS11880 or SA21331_RS11640 or SA21331_RS09650) | -
2-Oxobutanoate formate lyase | 2-Oxobutanoate + CoA → Formate + Propanoyl-CoA | cytosol | 2.3.1.54 | SA21331_RS11680 | -
Phosphate acetyltransferase | phosphate + Propanoyl-CoA → CoA + Propanoyl phosphate | cytosol | 2.3.1.8 | SA21331_RS09585 | -
Propionate kinase | ADP + Propanoyl phosphate ⇌ ATP + Propionate | cytosol | 2.7.2.1 | SA21331_RS07355 | -
Acetate Coenzyme A Ligase (ADP-Forming) | ATP + CoA + Propionate → ADP + phosphate + Propanoyl-CoA | cytosol | 6.2.1.13 | SA21331_RS07465 and unknown gene | -

Genes: SA21331_RS11880, SA21331_RS11640, SA21331_RS09650, SA21331_RS07465, SA21331_RS11680, SA21331_RS07355, SA21331_RS09585